Pathway: Biosynthesis of secondary metabolites - Metabacillus sediminis (part 2 of 2)
KEGG pathway msee01110
Organism: Metabacillus sediminis (Prokaryotes > Bacteria > Bacilli > Metabacillus)
Projected from a reference pathway through KEGG orthologs, so not all of it need apply to this organism.
Only part of this genome's gene assignments is listed here.

## Further reactions
* L-Homoserine <=> O-Phospho-L-homoserine. ATP + L-Homoserine <=> ADP + O-Phospho-L-homoserine (R01771, EC 2.7.1.39). Catalysed by homoserine kinase: thrB (WCV65_17355).
* Fe-coproporphyrin III <=> Heme. Fe-coproporphyrin III + 2 Hydrogen peroxide <=> Heme + 2 CO2 + 4 H2O (R11522, EC 1.3.98.5). Catalysed by hydrogen peroxide-dependent heme synthase: hemQ (WCV65_20130).
* L-Arogenate <=> L-Phenylalanine. L-Arogenate <=> L-Phenylalanine + H2O + CO2 (R00691, EC 4.2.1.51). Catalysed by prephenate dehydratase: pheA.
* L-Histidine => Hercynine. L-Histidine + 3 S-Adenosyl-L-methionine + H+ <=> Hercynine + 3 S-Adenosyl-L-homocysteine (R01169, EC 2.1.1.44). Catalysed by L-histidine Nalpha-methyltransferase: egtD (WCV65_08590).
* Acyl-carrier protein + Malonyl-CoA <=> Malonyl-[acyl-carrier protein]. Malonyl-CoA + Acyl-carrier protein <=> CoA + Malonyl-[acyl-carrier protein] (R01626, EC 2.3.1.39). Catalysed by [acyl-carrier-protein] S-malonyltransferase: fabD (WCV65_09730).
* Acetyl-CoA <=> Malonyl-CoA. ATP + Acetyl-CoA + HCO3- <=> ADP + Orthophosphate + Malonyl-CoA (R00742, EC 6.4.1.2). Catalysed by acetyl-CoA carboxylase carboxyl transferase subunit beta: accD (WCV65_15045).
* Acetaldehyde <=> Acetate. Acetaldehyde + NAD+ + H2O <=> Acetate + NADH + H+ (R00710, EC 1.2.1.3). Catalysed by aldehyde dehydrogenase (NAD+): WCV65_02040, WCV65_05670.
* Acetate <=> Acetyl-CoA. ATP + Acetate + CoA <=> AMP + Diphosphate + Acetyl-CoA (R00235, EC 6.2.1.1). Catalysed by acetyl-CoA synthetase: acsA (WCV65_15350).
* cis-beta-D-Glucosyl-2-hydroxycinnamate <=> cis-2-Hydroxycinnamate. cis-beta-D-Glucosyl-2-hydroxycinnamate + H2O <=> cis-2-Hydroxycinnamate + D-Glucose (R04998, EC 3.2.1.21). Catalysed by beta-glucosidase: WCV65_20925.
* Acetaldehyde <=> Acetate. Acetaldehyde + NADP+ + H2O <=> Acetate + NADPH + H+ (R00711, EC 1.2.1.-). Catalysed by aldehyde dehydrogenase: adh (WCV65_20410).
* Malonyl-CoA <=> Dodecanoyl-[acyl-carrier protein]. Malonyl-CoA + Acetyl-CoA <=> Dodecanoyl-[acyl-carrier protein] (R11671). Catalysed by enoyl-[acyl-carrier protein] reductase I: fabI (WCV65_06865); [acyl-carrier-protein] S-malonyltransferase: fabD.
* Oxaloacetate <=> Phosphoenolpyruvate. ATP + Oxaloacetate <=> ADP + Phosphoenolpyruvate + CO2 (R00341, EC 4.1.1.49). Catalysed by phosphoenolpyruvate carboxykinase (ATP): pckA (WCV65_16005).
* Pyruvate <=> Acetyl-CoA. Pyruvate + CoA + NAD+ <=> Acetyl-CoA + CO2 + NADH + H+ (R00209, EC 1.2.1.104). Catalysed by pyruvate dehydrogenase E1 component subunit alpha: pdhA (WCV65_02095), pdhA (WCV65_08980); pyruvate dehydrogenase E1 component subunit beta: WCV65_08985; dihydrolipoyl dehydrogenase: lpdA.
* Sinapyl alcohol <=> Syringyl lignin (R03919, EC 1.11.1.21). Catalysed by catalase-peroxidase: katG (WCV65_20750).
* L-Tyrosine <=> 3-(4-Hydroxyphenyl)pyruvate. L-Tyrosine + 2-Oxoglutarate <=> 3-(4-Hydroxyphenyl)pyruvate + L-Glutamate (R00734, EC 2.6.1.9). Catalysed by histidinol-phosphate aminotransferase: hisC.
* Coniferyl alcohol <=> Guaiacyl lignin (R02596, EC 1.11.1.21). Catalysed by catalase-peroxidase: katG.
* 4-Coumaryl alcohol <=> p-Hydroxyphenyl lignin (R04007, EC 1.11.1.21). Catalysed by catalase-peroxidase: katG.
* Dimethylallyl diphosphate <=> tRNA containing 6-isopentenyladenosine. Dimethylallyl diphosphate + tRNA adenine <=> Diphosphate + tRNA containing 6-isopentenyladenosine (R01122, EC 2.5.1.75). Catalysed by tRNA dimethylallyltransferase: miaA (WCV65_10365).
* L-Valine <=> 3-Methyl-2-oxobutanoic acid. L-Valine + H2O + NAD+ <=> 3-Methyl-2-oxobutanoic acid + Ammonia + NADH + H+ (R01434, EC 1.4.1.9). Catalysed by leucine dehydrogenase: bcd (WCV65_13025).
* L-Isoleucine <=> (S)-3-Methyl-2-oxopentanoic acid. L-Isoleucine + NAD+ + H2O <=> (S)-3-Methyl-2-oxopentanoic acid + Ammonia + NADH + H+ (R02196, EC 1.4.1.9). Catalysed by leucine dehydrogenase: bcd.
* 2-Oxoglutarate <=> Succinyl-CoA. 2-Oxoglutarate + CoA + NAD+ <=> Succinyl-CoA + CO2 + NADH + H+ (R08549, EC 1.2.1.105). Catalysed by 2-oxoglutarate dehydrogenase E1 component: sucA (WCV65_11235); dihydrolipoyl dehydrogenase: lpdA; 2-oxoglutarate dehydrogenase E2 component (dihydrolipoamide succinyltransferase): odhB (WCV65_11230).
* L-Glutamate <=> L-Glutamyl 5-phosphate. ATP + L-Glutamate <=> ADP + L-Glutamyl 5-phosphate (R00239, EC 2.7.2.11). Catalysed by glutamate 5-kinase: proB (WCV65_11185).
* N-Acetyl-L-glutamate <=> N-Acetyl-L-glutamate 5-phosphate. ATP + N-Acetyl-L-glutamate <=> ADP + N-Acetyl-L-glutamate 5-phosphate (R02649, EC 2.7.2.8). Catalysed by acetylglutamate kinase: argB (WCV65_06610).
* Uroporphyrinogen I <=> Coproporphyrinogen I. Uroporphyrinogen I <=> Coproporphyrinogen I + 4 CO2 (R04972, EC 4.1.1.37). Catalysed by uroporphyrinogen decarboxylase: hemE.
* Coproporphyrinogen III <=> Coproporphyrin III. Coproporphyrinogen III + 3 Oxygen <=> Coproporphyrin III + 3 Hydrogen peroxide (R04178, EC 1.3.3.15). Catalysed by protoporphyrinogen/coproporphyrinogen III oxidase: hemY.
* Heme <=> Heme O. Heme + H2O + trans,trans-Farnesyl diphosphate <=> Heme O + Diphosphate (R07411, EC 2.5.1.141). Catalysed by heme o synthase: cyoE (WCV65_09145).
* 3-Phospho-D-glycerate <=> 3-Phosphonooxypyruvate. 3-Phospho-D-glycerate + NAD+ <=> 3-Phosphonooxypyruvate + NADH + H+ (R01513, EC 1.1.1.95). Catalysed by D-3-phosphoglycerate dehydrogenase / 2-oxoglutarate reductase: serA (WCV65_12390).
* L-Serine <=> Pyruvate. L-Serine <=> Pyruvate + Ammonia (R00220, EC 4.3.1.17, 4.3.1.19). Catalysed by L-serine dehydratase: sdaAB (WCV65_09705), sdaAA (WCV65_09710); threonine dehydratase: ilvA (WCV65_11655).
* O-Phospho-L-serine <=> 3-Phosphonooxypyruvate. O-Phospho-L-serine + 2-Oxoglutarate <=> 3-Phosphonooxypyruvate + L-Glutamate (R04173, EC 2.6.1.52). Catalysed by phosphoserine aminotransferase: serC (WCV65_06105).
* L-Cystathionine <=> L-Homocysteine. L-Cystathionine + H2O <=> L-Homocysteine + Ammonia + Pyruvate (R01286, EC 4.4.1.13). Catalysed by cysteine-S-conjugate beta-lyase: metC (WCV65_06985); cysteine-S-conjugate beta-lyase: WCV65_16965.
* L-Homocysteine <=> L-Methionine. 5-Methyltetrahydrofolate + L-Homocysteine <=> Tetrahydrofolate + L-Methionine (R00946, EC 2.1.1.13). Catalysed by 5-methyltetrahydrofolate--homocysteine methyltransferase: metH (WCV65_06515).
* 2-(2'-Methylthio)ethylmalic acid <=> 3-(2'-Methylthio)ethylmalic acid (R08620, EC 4.2.1.170). Catalysed by 3-isopropylmalate/(R)-2-methylmalate dehydratase large subunit: leuC.
* 2-Oxo-5-methylthiopentanoic acid <=> Homomethionine. 2-Oxo-5-methylthiopentanoic acid + L-Amino acid <=> Homomethionine + 2-Oxo acid (R08622, EC 2.6.1.-). Catalysed by branched-chain amino acid aminotransferase: ilvE.
* L-Homocysteine <=> L-Methionine. S-Methyl-L-methionine + L-Homocysteine <=> 2 L-Methionine (R11063, EC 2.1.1.10). Catalysed by homocysteine S-methyltransferase: mmuM (WCV65_20615).
* D-Glycerate <=> 2-Phospho-D-glycerate. D-Glycerate + ATP <=> 2-Phospho-D-glycerate + ADP (R08572, EC 2.7.1.165). Catalysed by glycerate 2-kinase: WCV65_02155.
* 2-Phospho-D-glycerate <=> Phosphoenolpyruvate. 2-Phospho-D-glycerate <=> Phosphoenolpyruvate + H2O (R00658, EC 4.2.1.11). Catalysed by enolase 1/2/3: eno (WCV65_18065).
* 2-Phospho-D-glycerate <=> 3-Phospho-D-glycerate (R01518, EC 5.4.2.11, 5.4.2.12). Catalysed by 2,3-bisphosphoglycerate-dependent phosphoglycerate mutase: WCV65_03645; 2,3-bisphosphoglycerate-independent phosphoglycerate mutase: gpmI (WCV65_18070).
* Ammonia <=> L-Glutamine. L-Glutamine + H2O <=> L-Glutamate + Ammonia (R00256, EC 3.5.1.2). Catalysed by phosphoribosylformylglycinamidine synthase subunit PurQ / glutaminase: purQ (WCV65_02245).
* L-Proline <=> (S)-1-Pyrroline-5-carboxylate. L-Proline + NAD+ <=> (S)-1-Pyrroline-5-carboxylate + NADH + H+ (R01248, EC 1.5.1.2). Catalysed by pyrroline-5-carboxylate reductase: proC (WCV65_11190), proC (WCV65_11200), proC (WCV65_12840).
* L-Proline <=> (S)-1-Pyrroline-5-carboxylate. L-Proline + NADP+ <=> (S)-1-Pyrroline-5-carboxylate + NADPH + H+ (R01251, EC 1.5.1.2). Catalysed by pyrroline-5-carboxylate reductase: proC.
* ATP + Glycerol <=> ADP + sn-Glycerol 3-phosphate (R00847, EC 2.7.1.30). Catalysed by glycerol kinase: glpK (WCV65_05005).
* Links D-Glyceraldehyde and D-Glycerate. D-Glyceraldehyde + NAD+ + H2O <=> D-Glycerate + NADH + H+ (R01752, EC 1.2.1.3). Catalysed by aldehyde dehydrogenase (NAD+): WCV65_02040, WCV65_05670.
* Links Triacylglycerol and 1,2-Diacyl-sn-glycerol. Triacylglycerol + H2O <=> 1,2-Diacyl-sn-glycerol + Fatty acid (R02250, EC 3.1.1.3). Catalysed by triacylglycerol lipase: WCV65_02960.
* Phosphatidate <=> 1-Acyl-sn-glycerol 3-phosphate. Phosphatidate + CoA <=> 1-Acyl-sn-glycerol 3-phosphate + Acyl-CoA (R02241, EC 2.3.1.51). Catalysed by 1-acyl-sn-glycerol-3-phosphate acyltransferase: WCV65_12290.
* ADP <=> ATP. ATP + NDP <=> ADP + Nucleoside triphosphate (R00331, EC 2.7.4.6). Catalysed by nucleoside-diphosphate kinase: ndk (WCV65_12185).
* N-Acetyl-L-glutamate 5-semialdehyde <=> N-Acetyl-L-glutamate 5-phosphate. N-Acetyl-L-glutamate 5-semialdehyde + Orthophosphate + NADP+ <=> N-Acetyl-L-glutamate 5-phosphate + NADPH + H+ (R03443, EC 1.2.1.38). Catalysed by N-acetyl-gamma-glutamyl-phosphate reductase: argC (WCV65_06600).
* S-Adenosylmethioninamine + Putrescine <=> Spermidine. S-Adenosylmethioninamine + Putrescine <=> 5'-Methylthioadenosine + Spermidine (R01920, EC 2.5.1.16). Catalysed by spermidine synthase: speE (WCV65_20070).
* sn-Glycerol 3-phosphate <=> 1-Acyl-sn-glycerol 3-phosphate. Acyl phosphate + sn-Glycerol 3-phosphate <=> 1-Acyl-sn-glycerol 3-phosphate + Orthophosphate (R12241, EC 2.3.1.275). Catalysed by acyl phosphate:glycerol-3-phosphate acyltransferase: plsY (WCV65_10630).
* D-Ribulose 5-phosphate <=> D-Xylulose 5-phosphate (R01529, EC 5.1.3.1). Catalysed by ribulose-phosphate 3-epimerase: rpe (WCV65_09675).
* D-Fructose 6-phosphate <=> D-Fructose 1,6-bisphosphate. ATP + D-Fructose 6-phosphate <=> ADP + D-Fructose 1,6-bisphosphate (R00756, EC 2.7.1.11). Catalysed by 6-phosphofructokinase 1: pfkA (WCV65_07950), pfkA (WCV65_15035).
* D-Fructose 1,6-bisphosphate <=> Glycerone phosphate + D-Glyceraldehyde 3-phosphate (R01068, EC 4.1.2.13). Catalysed by fructose-bisphosphate aldolase, class II: WCV65_19985.
* D-Glyceraldehyde 3-phosphate <=> Glycerone phosphate (R01015, EC 5.3.1.1). Catalysed by triosephosphate isomerase (TIM): tpiA (WCV65_18075).
* D-Glyceraldehyde 3-phosphate <=> 3-Phospho-D-glyceroyl phosphate. D-Glyceraldehyde 3-phosphate + Orthophosphate + NAD+ <=> 3-Phospho-D-glyceroyl phosphate + NADH + H+ (R01061, EC 1.2.1.12). Catalysed by glyceraldehyde 3-phosphate dehydrogenase (phosphorylating): gap (WCV65_18085).
* D-Glyceraldehyde 3-phosphate + D-Fructose 6-phosphate <=> D-Erythrose 4-phosphate + D-Xylulose 5-phosphate. D-Fructose 6-phosphate + D-Glyceraldehyde 3-phosphate <=> D-Erythrose 4-phosphate + D-Xylulose 5-phosphate (R01067, EC 2.2.1.1). Catalysed by transketolase: tkt (WCV65_10480).
* D-Glyceraldehyde 3-phosphate + Sedoheptulose 7-phosphate <=> D-Xylulose 5-phosphate + D-Ribose 5-phosphate. Sedoheptulose 7-phosphate + D-Glyceraldehyde 3-phosphate <=> D-Ribose 5-phosphate + D-Xylulose 5-phosphate (R01641, EC 2.2.1.1). Catalysed by transketolase: tkt.
* D-Ribose 5-phosphate <=> D-Ribulose 5-phosphate (R01056, EC 5.3.1.6). Catalysed by ribose 5-phosphate isomerase A: rpiA (WCV65_11100); ribose 5-phosphate isomerase B: rpiB (WCV65_19890).
* D-Glyceraldehyde 3-phosphate + Sedoheptulose 7-phosphate <=> D-Erythrose 4-phosphate + D-Fructose 6-phosphate. Sedoheptulose 7-phosphate + D-Glyceraldehyde 3-phosphate <=> D-Erythrose 4-phosphate + D-Fructose 6-phosphate (R08575, EC 2.2.1.2). Catalysed by transaldolase: fsa (WCV65_19980).
* D-Fructose 6-phosphate <=> D-Fructose 1,6-bisphosphate. D-Fructose 1,6-bisphosphate + H2O <=> D-Fructose 6-phosphate + Orthophosphate (R00762, EC 3.1.3.11). Catalysed by fructose-1,6-bisphosphatase II: glpX (WCV65_19970).
* 2-Oxoadipate <=> Glutaryl-CoA. 2-Oxoadipate + CoA + NAD+ <=> Glutaryl-CoA + CO2 + NADH + H+ (R01933, EC 1.2.1.-). Catalysed by dihydrolipoyl dehydrogenase: lpdA; 2-oxoglutarate dehydrogenase E2 component (dihydrolipoamide succinyltransferase): odhB.
* Indole <=> L-Tryptophan. L-Serine + Indole <=> L-Tryptophan + H2O (R00674, EC 4.2.1.20). Catalysed by tryptophan synthase alpha chain: trpA.
* S-Adenosyl-L-methionine <=> S-Adenosylmethioninamine. S-Adenosyl-L-methionine + H+ <=> S-Adenosylmethioninamine + CO2 (R00178, EC 4.1.1.50). Catalysed by S-adenosylmethionine decarboxylase: speD (WCV65_14945).
* 2,3,4,5-Tetrahydrodipicolinate <=> N-Acetyl-L-2-amino-6-oxopimelate. 2,3,4,5-Tetrahydrodipicolinate + Acetyl-CoA + H2O <=> N-Acetyl-L-2-amino-6-oxopimelate + CoA (R04364, EC 2.3.1.89). Catalysed by tetrahydrodipicolinate N-acetyltransferase: dapD (WCV65_08255).
* L-Arginine <=> L-Citrulline. L-Arginine + H2O <=> L-Citrulline + Ammonia (R00552, EC 3.5.3.6). Catalysed by arginine deiminase: arcA (WCV65_18550).
* Agmatine <=> Putrescine. Agmatine + H2O <=> Putrescine + Urea (R01157, EC 3.5.3.11). Catalysed by agmatinase: speB (WCV65_20065).
* (S)-Malate <=> Fumarate. (S)-Malate <=> Fumarate + H2O (R01082, EC 4.2.1.2). Catalysed by fumarate hydratase, class II: fumC (WCV65_17680).
* beta-D-Glucose 6-phosphate <=> D-Glucono-1,5-lactone 6-phosphate. beta-D-Glucose 6-phosphate + NADP+ <=> D-Glucono-1,5-lactone 6-phosphate + NADPH + H+ (R02736, EC 1.1.1.363, 1.1.1.49). Catalysed by glucose-6-phosphate 1-dehydrogenase: zwf (WCV65_12875).
* 6-Phospho-D-gluconate <=> D-Ribulose 5-phosphate. 6-Phospho-D-gluconate + NADP+ <=> D-Ribulose 5-phosphate + CO2 + NADPH + H+ (R01528, EC 1.1.1.44). Catalysed by 6-phosphogluconate dehydrogenase: gndA (WCV65_12895), gnd (WCV65_16770).
* 6-Phospho-D-gluconate <=> D-Ribulose 5-phosphate. 6-Phospho-D-gluconate + NAD+ <=> D-Ribulose 5-phosphate + CO2 + NADH + H+ (R10221, EC 1.1.1.343). Catalysed by 6-phosphogluconate dehydrogenase: gndA, gnd.
* beta-D-Glucose 6-phosphate <=> D-Glucono-1,5-lactone 6-phosphate. beta-D-Glucose 6-phosphate + NAD+ <=> D-Glucono-1,5-lactone 6-phosphate + NADH + H+ (R10907, EC 1.1.1.363). Catalysed by glucose-6-phosphate 1-dehydrogenase: zwf.
* D-Glucose 6-phosphate <=> D-Glucose. ATP + D-Glucose <=> ADP + D-Glucose 6-phosphate (R00299, EC 2.7.1.2). Catalysed by glucokinase: WCV65_13470.
* D-Gluconic acid <=> 6-Phospho-D-gluconate. ATP + D-Gluconic acid <=> ADP + 6-Phospho-D-gluconate (R01737, EC 2.7.1.12). Catalysed by gluconokinase: gntK (WCV65_08400).
* Starch <=> D-Glucose 1-phosphate. Starch + Orthophosphate <=> Amylose + D-Glucose 1-phosphate (R02111, EC 2.4.1.1). Catalysed by pullulanase: pulA (WCV65_15470).
* L-Homoserine <=> O-Succinyl-L-homoserine. Succinyl-CoA + L-Homoserine <=> CoA + O-Succinyl-L-homoserine (R01777, EC 2.3.1.46). Catalysed by homoserine O-succinyltransferase/O-acetyltransferase: metA (WCV65_11750).
* Succinate <=> Succinyl-CoA. ATP + Succinate + CoA <=> ADP + Orthophosphate + Succinyl-CoA (R00405, EC 6.2.1.5). Catalysed by succinyl-CoA synthetase alpha subunit: sucD (WCV65_09830); succinyl-CoA synthetase beta subunit: sucC (WCV65_09825).
* Succinate <=> Fumarate. Quinone + Succinate <=> Hydroquinone + Fumarate (R02164, EC 1.3.5.1). Catalysed by succinate dehydrogenase flavoprotein subunit: sdhA (WCV65_14760); succinate dehydrogenase iron-sulfur subunit: sdhB (WCV65_14755).
* L-Threonine <=> 2-Oxobutanoate. L-Threonine <=> 2-Oxobutanoate + Ammonia (R00996, EC 4.3.1.19). Catalysed by threonine dehydratase: ilvA.
* Penicillin <=> Penicilloic acid. Penicillin + H2O <=> Penicilloic acid (R06363, EC 3.5.2.6). Catalysed by beta-lactamase class A: bla (WCV65_04170).
* Fe-coproporphyrin III <=> Coproporphyrin III. Fe-coproporphyrin III + 2 H+ <=> Coproporphyrin III + Fe2+ (R11329, EC 4.99.1.9). Catalysed by protoporphyrin/coproporphyrin ferrochelatase: hemH.
* Aminofructose 6-phosphate <=> Iminoerythrose 4-phosphate. Aminofructose 6-phosphate + D-Ribose 5-phosphate <=> Iminoerythrose 4-phosphate + Sedoheptulose 7-phosphate (R06590, EC 2.2.1.1). Catalysed by transketolase: tkt.
* 4,4'-Diaponeurosporene <=> 4,4'-Diaponeurosporenic acid. 4,4'-Diaponeurosporene + 3 Reduced acceptor + 3 Oxygen <=> 4,4'-Diaponeurosporenic acid + 3 Acceptor + 4 H2O (R07654). Catalysed by diapolycopene oxygenase: crtI (WCV65_07925).
* 4,4'-Diapolycopene <=> 4,4'-Diapolycopenedial. 4,4'-Diapolycopene + 4 Reduced acceptor + 4 Oxygen <=> 4,4'-Diapolycopenedial + 4 Acceptor + 6 H2O (R09671, EC 1.14.99.44). Catalysed by diapolycopene oxygenase: crtI.
* IMP <=> 1-(5'-Phosphoribosyl)-5-formamido-4-imidazolecarboxamide. IMP + H2O <=> 1-(5'-Phosphoribosyl)-5-formamido-4-imidazolecarboxamide (R01127, EC 3.5.4.10). Catalysed by phosphoribosylaminoimidazolecarboxamide formyltransferase / IMP cyclohydrolase: purH (WCV65_02270).
* IMP <=> Xanthosine 5'-phosphate. IMP + NAD+ + H2O <=> Xanthosine 5'-phosphate + NADH + H+ (R01130, EC 1.1.1.205). Catalysed by IMP dehydrogenase: guaB (WCV65_00095).
* Xanthosine 5'-phosphate <=> Xanthine. Xanthosine 5'-phosphate + Diphosphate <=> Xanthine + 5-Phospho-alpha-D-ribose 1-diphosphate (R02142, EC 2.4.2.8). Catalysed by hypoxanthine phosphoribosyltransferase: hpt (WCV65_00440).
* Xanthosine <=> Xanthine. Xanthosine + H2O <=> Xanthine + D-Ribose (R02143, EC 3.2.2.1). Catalysed by purine nucleosidase: WCV65_05525.
* Xanthosine <=> Xanthine. Xanthosine + Orthophosphate <=> Xanthine + alpha-D-Ribose 1-phosphate (R02297, EC 2.4.2.1). Catalysed by purine-nucleoside phosphorylase: WCV65_12600; purine-nucleoside phosphorylase: deoD (WCV65_11380).
* Sulfate <=> Adenylyl sulfate. ATP + Sulfate <=> Diphosphate + Adenylyl sulfate (R00529, EC 2.7.7.4). Catalysed by sulfate adenylyltransferase: sat (WCV65_09565).
* L-Asparagine <=> L-Aspartate. ATP + L-Aspartate + L-Glutamine + H2O <=> AMP + Diphosphate + L-Asparagine + L-Glutamate (R00578, EC 6.3.5.4). Catalysed by asparagine synthase (glutamine-hydrolysing): asnB (WCV65_06380), asnB (WCV65_13590).
* 5-Phosphoribosylamine <=> 5-Phospho-alpha-D-ribose 1-diphosphate. 5-Phosphoribosylamine + Diphosphate + L-Glutamate <=> L-Glutamine + 5-Phospho-alpha-D-ribose 1-diphosphate + H2O (R01072, EC 2.4.2.14). Catalysed by amidophosphoribosyltransferase: purF (WCV65_02255).
* L-Leucine <=> 4-Methyl-2-oxopentanoate. L-Leucine + H2O + NAD+ <=> 4-Methyl-2-oxopentanoate + Ammonia + NADH + H+ (R01088, EC 1.4.1.9). Catalysed by leucine dehydrogenase: bcd.
* L-Leucine <=> 4-Methyl-2-oxopentanoate. L-Leucine + 2-Oxoglutarate <=> 4-Methyl-2-oxopentanoate + L-Glutamate (R01090, EC 2.6.1.42). Catalysed by branched-chain amino acid aminotransferase: ilvE.
* beta-D-Glucose <=> beta-D-Glucose 6-phosphate. ATP + beta-D-Glucose <=> ADP + beta-D-Glucose 6-phosphate (R01600, EC 2.7.1.2). Catalysed by glucokinase: WCV65_13470.
* Apo-[acyl-carrier protein] <=> Acyl-carrier protein. CoA + Apo-[acyl-carrier protein] <=> Adenosine 3',5'-bisphosphate + Acyl-carrier protein (R01625, EC 2.7.8.7). Catalysed by holo-[acyl-carrier protein] synthase: acpS (WCV65_01535).
* alpha-D-Glucose <=> alpha-D-Glucose 6-phosphate. ATP + alpha-D-Glucose <=> ADP + alpha-D-Glucose 6-phosphate (R01786, EC 2.7.1.2). Catalysed by glucokinase: WCV65_13470.
* N-Acetylornithine <=> N-Acetyl-L-glutamate 5-semialdehyde. N-Acetylornithine + 2-Oxoglutarate <=> N-Acetyl-L-glutamate 5-semialdehyde + L-Glutamate (R02283, EC 2.6.1.11). Catalysed by acetylornithine/N-succinyldiaminopimelate aminotransferase: WCV65_06615.
* Prunasin <=> Mandelonitrile. Prunasin + H2O <=> Mandelonitrile + D-Glucose (R02558, EC 3.2.1.21). Catalysed by beta-glucosidase: WCV65_20925.
* Prunasin <=> Amygdalin. Prunasin + D-Glucose <=> Amygdalin + H2O (R02985, EC 3.2.1.21). Catalysed by beta-glucosidase: WCV65_20925.
* (S)-3-Hydroxybutanoyl-CoA <=> Crotonoyl-CoA. (S)-3-Hydroxybutanoyl-CoA <=> Crotonoyl-CoA + H2O (R03026, EC 4.2.1.150). Catalysed by short-chain-enoyl-CoA hydratase: WCV65_06210.
* 5-Phosphoribosylamine <=> 5'-Phosphoribosylglycinamide. ATP + 5-Phosphoribosylamine + Glycine <=> ADP + Orthophosphate + 5'-Phosphoribosylglycinamide (R04144, EC 6.3.4.13). Catalysed by phosphoribosylamine---glycine ligase: purD (WCV65_02275).
* 5'-Phosphoribosylglycinamide <=> 5'-Phosphoribosyl-N-formylglycinamide. 10-Formyltetrahydrofolate + 5'-Phosphoribosylglycinamide <=> Tetrahydrofolate + 5'-Phosphoribosyl-N-formylglycinamide (R04325, EC 2.1.2.2). Catalysed by phosphoribosylglycinamide formyltransferase 1: purN (WCV65_02265).
* 5'-Phosphoribosyl-N-formylglycinamide <=> 2-(Formamido)-N1-(5'-phosphoribosyl)acetamidine. ATP + 5'-Phosphoribosyl-N-formylglycinamide + L-Glutamine + H2O <=> ADP + Orthophosphate + 2-(Formamido)-N1-(5'-phosphoribosyl)acetamidine + L-Glutamate (R04463, EC 6.3.5.3). Catalysed by phosphoribosylformylglycinamidine synthase subunit PurS: purS (WCV65_02240); phosphoribosylformylglycinamidine synthase subunit PurQ / glutaminase: purQ; phosphoribosylformylglycinamidine synthase subunit PurL: purL (WCV65_02250).
* 2-(Formamido)-N1-(5'-phosphoribosyl)acetamidine <=> Aminoimidazole ribotide. ATP + 2-(Formamido)-N1-(5'-phosphoribosyl)acetamidine <=> ADP + Orthophosphate + Aminoimidazole ribotide (R04208, EC 6.3.3.1). Catalysed by phosphoribosylformylglycinamidine cyclo-ligase: purM (WCV65_02260).
* Aminoimidazole ribotide <=> 5-Carboxyamino-1-(5-phospho-D-ribosyl)imidazole. ATP + Aminoimidazole ribotide + HCO3- <=> ADP + Orthophosphate + 5-Carboxyamino-1-(5-phospho-D-ribosyl)imidazole (R07404, EC 6.3.4.18). Catalysed by 5-(carboxyamino)imidazole ribonucleotide synthase: purK (WCV65_02225).
* 5-Carboxyamino-1-(5-phospho-D-ribosyl)imidazole <=> 1-(5-Phospho-D-ribosyl)-5-amino-4-imidazolecarboxylate (R07405, EC 5.4.99.18). Catalysed by 5-(carboxyamino)imidazole ribonucleotide mutase: purE (WCV65_02220).
* 1-(5-Phospho-D-ribosyl)-5-amino-4-imidazolecarboxylate <=> 1-(5'-Phosphoribosyl)-5-amino-4-(N-succinocarboxamide)-imidazole. ATP + 1-(5-Phospho-D-ribosyl)-5-amino-4-imidazolecarboxylate + L-Aspartate <=> ADP + Orthophosphate + 1-(5'-Phosphoribosyl)-5-amino-4-(N-succinocarboxamide)-imidazole (R04591, EC 6.3.2.6). Catalysed by phosphoribosylaminoimidazole-succinocarboxamide synthase: purC (WCV65_02235).
* 1-(5'-Phosphoribosyl)-5-amino-4-(N-succinocarboxamide)-imidazole <=> 1-(5'-Phosphoribosyl)-5-amino-4-imidazolecarboxamide. 1-(5'-Phosphoribosyl)-5-amino-4-(N-succinocarboxamide)-imidazole <=> Fumarate + 1-(5'-Phosphoribosyl)-5-amino-4-imidazolecarboxamide (R04559, EC 4.3.2.2). Catalysed by adenylosuccinate lyase: purB (WCV65_02230).
* 1-(5'-Phosphoribosyl)-5-amino-4-imidazolecarboxamide <=> 1-(5'-Phosphoribosyl)-5-formamido-4-imidazolecarboxamide. 10-Formyltetrahydrofolate + 1-(5'-Phosphoribosyl)-5-amino-4-imidazolecarboxamide <=> Tetrahydrofolate + 1-(5'-Phosphoribosyl)-5-formamido-4-imidazolecarboxamide (R04560, EC 2.1.2.3). Catalysed by phosphoribosylaminoimidazolecarboxamide formyltransferase / IMP cyclohydrolase: purH.
* UDP-glucose <=> D-Glucose 1-phosphate. UTP + D-Glucose 1-phosphate <=> Diphosphate + UDP-glucose (R00289, EC 2.7.7.9). Catalysed by UTP--glucose-1-phosphate uridylyltransferase: galU (WCV65_17785), galU (WCV65_19000).
* Enzyme N6-(dihydrolipoyl)lysine + NAD+ <=> Enzyme N6-(lipoyl)lysine + NADH + H+ (R07618, EC 1.8.1.4). Catalysed by dihydrolipoyl dehydrogenase: lpdA.

## Other genes on the map
* plsX (WCV65_09725): phosphate acyltransferase [K03621; EC 2.3.1.274]

## Modules complete in this genome
* Valine/isoleucine biosynthesis, pyruvate => valine / 2-oxobutanoate => isoleucine (M00019)
* Cysteine biosynthesis, serine => cysteine (M00021)
* Shikimate pathway, phosphoenolpyruvate + erythrose-4P => chorismate (M00022)
* Riboflavin biosynthesis, plants and bacteria, GTP => riboflavin/FMN/FAD (M00125)
* Histidine biosynthesis, PRPP => histidine (M00026)
* Glyoxylate cycle (M00012)
* Menaquinone biosynthesis, chorismate (+ polyprenyl-PP) => menaquinol (M00116)
* Pantothenate biosynthesis, valine/L-aspartate => pantothenate (M00119)
* C5 isoprenoid biosynthesis, non-mevalonate pathway (M00096)
* Leucine biosynthesis, 2-oxoisovalerate => 2-oxoisocaproate (M00432)
